One subsystem of Path2Models BMID000000141364, a genome-scale metabolic model of Corynebacterium diphtheriae (strain 31A): 3 reactions and 1 gene.
The model assigns no subsystems; reactions are grouped by the KEGG pathway of their KEGG reaction, so a group may be only a fragment of its pathway. Arrows are two-way because the pipeline did not curate directions.

- 2 Geranylgeranyl diphosphate <-> diphosphate(3-) + (1R,2R,3R)-prephytoene diphosphate in the intracellular. Geranylgeranyl-diphosphate:geranylgeranyl-diphosphate geranylgeranyltransferase (EC 2.5.1.32, 2.5.1.99), no gene assigned. KEGG R02065.
- diphosphate(3-) + all-trans-phytoene <-> (1R,2R,3R)-prephytoene diphosphate in the intracellular. prephytoene diphosphate:geranylgeranyl-diphosphate geranylgeranyltransferase (EC 2.5.1.32, 2.5.1.99), encoded by MetaCyc_GH9X_1909_MONOMER. KEGG R07270.
- diphosphate(3-) + 15-cis-phytoene <-> (1R,2R,3R)-prephytoene diphosphate in the intracellular. prephytoene diphosphate:geranylgeranyl-diphosphate geranylgeranyltransferase (EC 2.5.1.32), encoded by MetaCyc_GH9X_1909_MONOMER. KEGG R04218.

Subsystem: Carotenoid biosynthesis